One subsystem of AGORA2 Lactococcus garvieae IPLA 31405, a genome-scale metabolic model of Lactococcus garvieae IPLA 31405, version 2.01: 5 reactions and 5 genes.
Reactions are grouped by the subsystem they have in other AGORA2 strains.

- 3-hydroxy-L-kynurenine + H+ => 3-Hydroxykynurenamine + CO2 in the cytoplasm. 3-Hydroxykynurenamine Decarboxy-Lyase (EC 1.1.1.59), encoded by WP_035002173.1.
- 2 Acetyl-CoA <=> Acetoacetyl-CoA + CoA in the cytoplasm. Acetyl Coenzyme A C-Acetyltransferase (EC 2.3.1.9), encoded by Y7C_RS05170 or WP_004256335.1 or Y7C_RS05170.
- 5-(beta-Formylethyl)-4,6-dihydroxypicolinate + H2O + NADP+ <=> 5-(beta-Carboxyethyl)-4,6-dihydroxypicolinate + 2 H+ + NADPH in the cytoplasm. 5-(2-Formylethyl)-4,6-dihydroxypicolinate: NADP+ Oxidoreductase, encoded by WP_003134268.1 or Y7C_RS09845.
- 5-(beta-Formylethyl)-4,6-dihydroxypicolinate + H2O + NAD+ <=> 5-(beta-Carboxyethyl)-4,6-dihydroxypicolinate + 2 H+ + NADH in the cytoplasm. 5-(2-Formylethyl)-4,6-dihydroxypicolinate: NAD+ Oxidoreductase, encoded by Y7C_RS09845 or WP_003134268.1.
- 3-hydroxyanthranilate <=> 2-Aminophenol + CO2 in the cytoplasm. 3-Hydroxyanthranilate carboxylyase, encoded by WP_035002173.1.

Genes: WP_035002173.1, Y7C_RS05170, WP_004256335.1, WP_003134268.1, Y7C_RS09845

Subsystem: Tryptophan metabolism